Cardiolipin Biosynthesis CL(18:1(9Z)/20:3(11Z,14Z,17Z)/20:4(5Z,8Z,11Z,14Z)/18:1(9Z)) (SMP0654295)

Organism: Rattus norvegicus
Category: Metabolite Pathway / Metabolic
Propagated by homology from SMP021

Description:
Cardiolipin (CL) is an important component of the inner mitochondrial membrane where it constitutes about 20% of the total lipid composition. It is essential for the optimal function of numerous enzymes that are involved in mitochondrial energy metabolism (Wikipedia). Cardiolipin biosynthesis occurs mainly in the mitochondria, but there also exists an alternative synthesis route for CDP-diacylglycerol that takes place in the endoplasmic reticulum. This second route may supplement this pathway. All membrane-localized enzymes are coloured dark green in the image. First, dihydroxyacetone phosphate (or glycerone phosphate) from glycolysis is used by the cytosolic enzyme glycerol-3-phosphate dehydrogenase [NAD(+)] to synthesize sn-glycerol 3-phosphate. Second, the mitochondrial outer membrane enzyme glycerol-3-phosphate acyltransferase esterifies an acyl-group to the sn-1 position of sn-glycerol 3-phosphate to form 1-acyl-sn-glycerol 3-phosphate (lysophosphatidic acid or LPA). Third, the enzyme 1-acyl-sn-glycerol-3-phosphate acyltransferase converts LPA into phosphatidic acid (PA or 1,2-diacyl-sn-glycerol 3-phosphate) by esterifying an acyl-group to the sn-2 position of the glycerol backbone. PA is then transferred to the inner mitochondrial membrane to continue cardiolipin synthesis. Fourth, magnesium-dependent phosphatidate cytidylyltransferase catalyzes the conversion of PA into CDP-diacylglycerol. Fifth, CDP-diacylglycerol--glycerol-3-phosphate 3-phosphatidyltransferase synthesizes phosphatidylglycerophosphate (PGP). Sixth, phosphatidylglycerophosphatase and protein-tyrosine phosphatase dephosphorylates PGP to form phosphatidylglycerol (PG). Last, cardiolipin synthase catalyzes the synthesis of cardiolipin by transferring a phosphatidyl group from a second CDP-diacylglycerol to PG. It requires a divalent metal cation cofactor.

References:
PMID 15057822, PMID 22673903, PMID 15489334, PMID 15632090